Cardiolipin Biosynthesis CL(16:0/a-17:0/21:0/i-24:0) (SMP0282718)

Organism: Mus musculus
Category: Metabolite Pathway / Metabolic

Summary
Cardiolipin (CL) is an important component of the inner mitochondrial membrane where it constitutes about 20% of the total lipid composition. It is essential for the optimal function of numerous enzymes that are involved in mitochondrial energy metabolism (Wikipedia). Cardiolipin biosynthesis occurs mainly in the mitochondria, but there also exists an alternative synthesis route for CDP-diacylglycerol that takes place in the endoplasmic reticulum. This second route may supplement this pathway. All membrane-localized enzymes are coloured dark green in the image. First, dihydroxyacetone phosphate (or glycerone phosphate) from glycolysis is used by the cytosolic enzyme glycerol-3-phosphate dehydrogenase [NAD(+)] to synthesize sn-glycerol 3-phosphate. Second, the mitochondrial outer membrane enzyme glycerol-3-phosphate acyltransferase esterifies an acyl-group to the sn-1 position of sn-glycerol 3-phosphate to form 1-acyl-sn-glycerol 3-phosphate (lysophosphatidic acid or LPA). Third, the enzyme 1-acyl-sn-glycerol-3-phosphate acyltransferase converts LPA into phosphatidic acid (PA or 1,2-diacyl-sn-glycerol 3-phosphate) by esterifying an acyl-group to the sn-2 position of the glycerol backbone. PA is then transferred to the inner mitochondrial membrane to continue cardiolipin synthesis. Fourth, magnesium-dependent phosphatidate cytidylyltransferase catalyzes the conversion of PA into CDP-diacylglycerol. Fifth, CDP-diacylglycerol--glycerol-3-phosphate 3-phosphatidyltransferase synthesizes phosphatidylglycerophosphate (PGP). Sixth, phosphatidylglycerophosphatase and protein-tyrosine phosphatase dephosphorylates PGP to form phosphatidylglycerol (PG). Last, cardiolipin synthase catalyzes the synthesis of cardiolipin by transferring a phosphatidyl group from a second CDP-diacylglycerol to PG. It requires a divalent metal cation cofactor.

References
PMID 3027100, PMID 3755721, PMID 3015943, PMID 1721057, PMID 16682971, PMID 16141072